Cysteine and methionine metabolism in an organism or community that the file does not name
Subsystem of Bordetella_SEED_model (BioSystemsUM/merlinv4_paper), a genome-scale metabolic model of an organism or community that the file does not name. It holds 17 reactions and 19 genes.
The model file names no subsystems; reactions are grouped by the subsystem or pathway that their identifiers have in BiGG, VMH, KEGG or MetaCyc, so a group may be only a fragment of its pathway.

1. acetyl CoA L serine O acetyltransferase, EC 2.3.1.30
   Acetyl-CoA + L-Serine => CoA + O-Acetyl-L-serine  (cytosol_0)
   Genes: BP1972

2. O3 acetyl L serine hydrogen sulfide 2 amino 2 carboxyethyltransferase, EC 2.5.1.47, 2.5.1.65
   H2S + O-Acetyl-L-serine => Acetate + L-Cysteine  (cytosol_0)
   Genes: BP0958

3. L Cysteine hydrogen sulfide lyase deaminating pyruvate forming, EC 4.1.99.1, 4.4.1.1, 4.4.1.28
   H2O + L-Cysteine => NH3 + Pyruvate + H+ + H2S  (cytosol_0)
   Genes: BP0112 or BP0815

4. D cysteine sulfide lyase deaminating pyruvate forming, EC 4.4.1.15
   H2O + D-Cysteine <=> NH3 + Pyruvate + H+ + H2S  (cytosol_0)
   Genes: BP0923

5. 3-Mercaptopyruvate:cyanide sulfurtransferase, EC 2.8.1.2
   Sulfite + Mercaptopyruvate <=> Pyruvate + H2S2O3  (cytosol_0)
   Genes: BP2718

6. 3-sulfolactate bisulfite-lyase, EC 4.4.1.24
   3-Sulfolactate <=> Pyruvate + Sulfite  (cytosol_0)
   Genes: BP0038

7. O acetyl L homoserine acetate lyase L homocysteine forming
   H2S2O3 + O-Acetyl-L-homoserine + trdrd => Acetate + H+ + Sulfite + Homocysteine + trdox  (cytosol_0)
   Genes: BP3528

8. 5 Methyltetrahydropteroyltri L glutamate L homocysteine S methyltransferase, EC 2.1.1.14
   Homocysteine + 5-Methyltetrahydropteroyltri-L-glutamate <=> L-Methionine + Tetrahydropteroyltri-L-glutamate  (cytosol_0)
   Genes: BP2543

9. ATP L methionine S adenosyltransferase, EC 2.5.1.6
   H2O + ATP + L-Methionine => Phosphate + PPi + S-Adenosyl-L-methionine + H+  (cytosol_0)
   Genes: BP3071

10. 2-keto-4-methylthiobutyrate transamination, EC 2.6.1.5, 2.6.1.57
   L-Glutamate + 4-methylthio 2-oxobutyrate <=> 2-Oxoglutarate + L-Methionine  (cytosol_0)
   Genes: BP3870

11. 5-Methyltetrahydrofolate:L-homocysteine S-methyltransferase, EC 2.1.1.13
   Homocysteine + 5-Methyltetrahydrofolate <=> L-Methionine + Tetrahydrofolate  (cytosol_0)
   Genes: BP3594

12. S-Adenosyl-L-homocysteine hydrolase, EC 3.3.1.1
   H2O + S-Adenosyl-homocysteine <=> Homocysteine + Adenosine  (cytosol_0)
   Genes: BP3068

13. O4 succinyl L homoserine hydrogen sulfide S 3 amino 3 carboxypropyltransferase, EC 2.5.1.-, 2.5.1.48
   H2S + O-Succinyl-L-homoserine => Succinate + Homocysteine  (cytosol_0)
   Genes: BP3528

14. O acetyl L homoserine hydrogen sulfide S 3 amino 3 carboxypropyltransferase, EC 2.5.1.49, 4.2.99.10
   H2S + O-Acetyl-L-homoserine => Acetate + Homocysteine  (cytosol_0)
   Genes: BP3528

15. Acetyl-CoA:L-homoserine O-acetyltransferase, EC 2.3.1.31
   Acetyl-CoA + L-Homoserine => CoA + O-Acetyl-L-homoserine  (cytosol_0)
   Genes: BP0047 or BP3807

16. 3-Mercaptolactate:NAD+ oxidoreductase, EC 1.1.1.27
   NAD + 3-Mercaptolactate <=> NADH + H+ + Mercaptopyruvate  (cytosol_0)
   Genes: BP1669 or BP1293 or BP0484

17. S-Adenosylmethioninamine:putrescine 3-aminopropyltransferase, EC 2.5.1.16
   Putrescine + S-Adenosylmethioninamine => H+ + 5-Methylthioadenosine + Spermidine  (cytosol_0)
   Genes: BP1657